Burkholderia cepacia R1808 SEED model (ModelSEED/ProjectNotebooks): Methylglyoxal Metabolism
Organism: Burkholderia cepacia
4 reactions and 4 genes.

1. (R)-S-Lactoylglutathione methylglyoxal-lyase (isomerizing), EC 4.4.1.5
   (R)-S-Lactoylglutathione <-> GSH + 2-Oxopropanal  (cytosol)
   Genes: peg.2353

2. (S)-lactaldehyde:NAD+ oxidoreductase, EC 1.2.1.22
   H2O + NAD + L-Lactaldehyde <-> NADH + 2 H+ + L-Lactate  (cytosol)
   Genes: peg.7198

3. S-(2-Hydroxyacyl)glutathione hydrolase, EC 3.1.2.6
   H2O + (R)-S-Lactoylglutathione -> GSH + H+ + D-Lactate  (cytosol)
   Genes: peg.4250

4. Glycerone-phosphate phospho-lyase, EC 4.2.3.3
   Glycerone-phosphate -> Phosphate + H+ + 2-Oxopropanal  (cytosol)
   Genes: peg.4976

Genes: peg.2353, peg.7198, peg.4250, peg.4976